FNEF8-bin_6_1_model_KBase_model (celawson87/reverseEcology): Anthocyanin biosynthesis
Organism: an organism or community that the file does not name
6 reactions and 1 gene.
The model file names no subsystems; reactions are grouped by the subsystem or pathway that their identifiers have in BiGG, VMH, KEGG or MetaCyc, so a group may be only a fragment of its pathway.

- 4-Coumaroyl-CoA + Pelargonin ⇌ CoA + Pelargonidin 3-O-beta-D-glucoside 5-O-(6-coumaroyl-beta-D-glucoside) in the cytosol_0. hydroxycinnamoyl CoA anthocyanidin 3 5 diglucoside 5 O glucoside 6 O hydroxycinnamoyltransferase (EC 2.3.1.153), encoded by FNEF8-bin_6.genome.CDS.2965.
- Caffeoyl-CoA + Cyanin ⇌ CoA + Cyanidin 3-glucoside 5-caffeoylglucoside in the cytosol_0. hydroxycinnamoyl CoA anthocyanidin 3 5 diglucoside 5 O glucoside 6 O hydroxycinnamoyltransferase (EC 2.3.1.153), encoded by FNEF8-bin_6.genome.CDS.2965.
- Caffeoyl-CoA + Delphin ⇌ CoA + Delphinidin 3-glucoside 5-caffoyl-glucoside in the cytosol_0. hydroxycinnamoyl CoA anthocyanidin 3 5 diglucoside 5 O glucoside 6 O hydroxycinnamoyltransferase (EC 2.3.1.153), encoded by FNEF8-bin_6.genome.CDS.2965.
- 4-Coumaroyl-CoA + Delphin ⇌ CoA + Delphinidin 3-O-beta-D-glucoside 5-O-(6-coumaroyl-beta-D-glucoside) in the cytosol_0. hydroxycinnamoyl CoA anthocyanidin 3 5 diglucoside 5 O glucoside 6 O hydroxycinnamoyltransferase (EC 2.3.1.153), encoded by FNEF8-bin_6.genome.CDS.2965.
- Caffeoyl-CoA + Pelargonin ⇌ CoA + Pelargonidin 3-glucoside 5-caffeoylglucoside in the cytosol_0. hydroxycinnamoyl CoA anthocyanidin 3 5 diglucoside 5 O glucoside 6 O hydroxycinnamoyltransferase (EC 2.3.1.153), encoded by FNEF8-bin_6.genome.CDS.2965.
- 4-Coumaroyl-CoA + Cyanin ⇌ CoA + Cyanidin 3-O-beta-D-glucoside 5-O-(6-coumaroyl-beta-D-glucoside) in the cytosol_0. hydroxycinnamoyl CoA anthocyanidin 3 5 diglucoside 5 O glucoside 6 O hydroxycinnamoyltransferase (EC 2.3.1.153), encoded by FNEF8-bin_6.genome.CDS.2965.